AGORA2 Blautia nov ERR1022339: Methionine and cysteine metabolism
Organism: Blautia nov ERR1022339
13 reactions and 15 genes.

- S-Adenosyl-L-homocysteine + Water <=> Adenosine + L-homocysteine in the cytosol. Adenosylhomocysteinase (EC 3.3.1.1), encoded by ERR1022339.contigs.RAST.CDS.816. MetaNetX MNXR578.
- O-Acetyl-L-homoserine + Reduced thioredoxin + thiosulfate(2-) <=> Acetate + proton + L-homocysteine + Sulfite + Oxidized thioredoxin in the cytosol. O-Acetyl-L-homoserine acetate-lyase (EC 2.5.1.49), encoded by ERR1022339.contigs.RAST.CDS.2695 or ERR1022339.contigs.RAST.CDS.2674 or ERR1022339.contigs.RAST.CDS.2686. MetaNetX MNXR93985.
- O-Acetyl-L-serine + Reduced thioredoxin + thiosulfate(2-) <=> Acetate + L-cysteine + proton + Sulfite + Oxidized thioredoxin in the cytosol. cysteine synthase (Thiosulfate) (EC 2.5.1.47), encoded by ERR1022339.contigs.RAST.CDS.2685. MetaNetX MNXR82091.
- 5-Methyltetrahydrofolate + L-homocysteine <=> proton + L-methionine + 5,6,7,8-Tetrahydrofolate in the cytosol. 5-MethyltetrahydrofolateL-homocysteine S-methyltransferase (EC 2.1.1.13), encoded by ERR1022339.contigs.RAST.CDS.2144. MetaNetX MNXR3495.
- ATP + Water + L-methionine => S-Adenosyl-L-methionine + hydrogenphosphate + Diphosphate in the cytosol. Methionine Adenosyltransferase (EC 2.5.1.6), encoded by ERR1022339.contigs.RAST.CDS.2986 or ERR1022339.contigs.RAST.CDS.565. Rhea 21083; KEGG R00177; MetaNetX MNXR101407.
- S-Adenosyl-L-homocysteine + Water <=> Adenine + S-Ribosyl-L-homocysteine in the cytosol. S-adenosylhomocysteine nucleosidase reversible (EC 3.2.2.9), encoded by (ERR1022339.contigs.RAST.CDS.1250 or ERR1022339.contigs.RAST.CDS.2519) and (ERR1022339.contigs.RAST.CDS.1250 or ERR1022339.contigs.RAST.CDS.2519). MetaNetX MNXR579.
- S-Ribosyl-L-homocysteine => 4,5-dihydroxy-2,3-pentanedione + L-homocysteine in the cytosol. S-ribosylhomocysteine cleavage enzyme (EC 4.4.1.21), encoded by ERR1022339.contigs.RAST.CDS.3512. MetaNetX MNXR4623.
- O-Acetyl-L-homoserine + Hydrogen sulfide => Acetate + proton + L-homocysteine in the cytosol. O-acetylhomoserine (thiol)-lyase (EC 2.5.1.49), encoded by ERR1022339.contigs.RAST.CDS.2695 or ERR1022339.contigs.RAST.CDS.2674 or ERR1022339.contigs.RAST.CDS.2686. MetaNetX MNXR30666.
- L-homoserine + Succinyl-CoA => Coenzyme A + O-Succinyl-L-homoserine in the cytosol. homoserine O-succinyltransferase (EC 2.3.1.46), encoded by ERR1022339.contigs.RAST.CDS.3564. MetaNetX MNXR3051.
- Hydrogen sulfide + O-Succinyl-L-homoserine => proton + L-homocysteine + Succinate in the cytosol. O-succinylhomoserine lyase (H2S), irreversible (EC 4.2.99.9), encoded by ERR1022339.contigs.RAST.CDS.2686 or ERR1022339.contigs.RAST.CDS.2674 or ERR1022339.contigs.RAST.CDS.2695. MetaNetX MNXR32404.
- Acetyl-CoA + L-serine => O-Acetyl-L-serine + Coenzyme A in the cytosol. Serine acetyltransferase (EC 2.3.1.30), encoded by ERR1022339.contigs.RAST.CDS.874. MetaNetX MNXR4808.
- O-Acetyl-L-serine + Hydrogen sulfide => Acetate + L-cysteine + proton in the cytosol. cysteine synthase (EC 2.5.1.47), encoded by ERR1022339.contigs.RAST.CDS.2685. MetaNetX MNXR30965.
- L-serine => Ammonium + Pyruvate in the cytosol. L-Serine Ammonia-Lyase Ec:4.3.1.17, encoded by ERR1022339.contigs.RAST.CDS.535 and ERR1022339.contigs.RAST.CDS.536. MetaNetX MNXR84190.

Genes: ERR1022339.contigs.RAST.CDS.816, ERR1022339.contigs.RAST.CDS.1250, ERR1022339.contigs.RAST.CDS.2519, ERR1022339.contigs.RAST.CDS.2695, ERR1022339.contigs.RAST.CDS.2674, ERR1022339.contigs.RAST.CDS.2686, ERR1022339.contigs.RAST.CDS.2685, ERR1022339.contigs.RAST.CDS.3564, ERR1022339.contigs.RAST.CDS.2986, ERR1022339.contigs.RAST.CDS.565, ERR1022339.contigs.RAST.CDS.2144, ERR1022339.contigs.RAST.CDS.3512, ERR1022339.contigs.RAST.CDS.874, ERR1022339.contigs.RAST.CDS.535, ERR1022339.contigs.RAST.CDS.536